One subsystem of The Consensus Genome-Scale Metabolic Model of Yeast (hongzhonglu/digital_cell_course), a genome-scale metabolic model of Saccharomyces cerevisiae S288C: 85 reactions and 15 genes.

1. choline phosphate cytididyltransferase, EC 2.7.7.15
   choline phosphate + CTP + H+ -> CDP-choline + diphosphate  (cytoplasm)
   Genes: PCT1 [YGR202C]

2. ethanolamine kinase, EC 2.7.1.32, 2.7.1.82
   ATP + ethanolamine -> ADP + H+ + O-phosphoethanolamine  (cytoplasm)
   Genes: EKI1 [YDR147W] or CKI1 [YLR133W]
   Evidence: PMID 9506987

3. glycerol-3-phosphate dehydrogenase (NAD), EC 1.1.1.8
   dihydroxyacetone phosphate + H+ + NADH -> glycerol 3-phosphate + NAD  (cytoplasm)
   Genes: GPD1 [YDL022W] or GPD2 [YOL059W]
   Evidence: PMID 8196651

4. CDP-diacylglycerol synthase (1-16:0, 2-16:1), mitochondrial membrane, EC 2.7.7.41
   phosphatidate (1-16:0, 2-16:1) + CTP + H+ <-> diphosphate + CDP-diacylglycerol (1-16:0, 2-16:1)  (mitochondrial membrane)
   Genes: CDS1 [YBR029C]
   Evidence: PMID 22345606

5. CDP-diacylglycerol synthase (1-16:1, 2-16:1), mitochondrial membrane, EC 2.7.7.41
   CTP + H+ + phosphatidate (1-16:1, 2-16:1) <-> diphosphate + CDP-diacylglycerol (1-16:1, 2-16:1)  (mitochondrial membrane)
   Genes: CDS1 [YBR029C]
   Evidence: PMID 22345606

6. CDP-diacylglycerol synthase (1-18:0, 2-16:1), mitochondrial membrane, EC 2.7.7.41
   CTP + H+ + phosphatidate (1-18:0, 2-16:1) <-> diphosphate + CDP-diacylglycerol (1-18:0, 2-16:1)  (mitochondrial membrane)
   Genes: CDS1 [YBR029C]
   Evidence: PMID 22345606

7. CDP-diacylglycerol synthase (1-18:1, 2-16:1), mitochondrial membrane, EC 2.7.7.41
   CTP + H+ + phosphatidate (1-18:1, 2-16:1) <-> diphosphate + CDP-diacylglycerol (1-18:1, 2-16:1)  (mitochondrial membrane)
   Genes: CDS1 [YBR029C]
   Evidence: PMID 22345606

8. CDP-diacylglycerol synthase (1-16:0, 2-18:1), mitochondrial membrane, EC 2.7.7.41
   CTP + H+ + phosphatidate (1-16:0, 2-18:1) <-> diphosphate + CDP-diacylglycerol (1-16:0, 2-18:1)  (mitochondrial membrane)
   Genes: CDS1 [YBR029C]
   Evidence: PMID 22345606

9. CDP-diacylglycerol synthase (1-16:1, 2-18:1), mitochondrial membrane, EC 2.7.7.41
   CTP + H+ + phosphatidate (1-16:1, 2-18:1) <-> diphosphate + CDP-diacylglycerol (1-16:1, 2-18:1)  (mitochondrial membrane)
   Genes: CDS1 [YBR029C]
   Evidence: PMID 22345606

10. PS decarboxylase (1-16:0, 2-16:1), mitochondrial membrane, EC 4.1.1.65
   phosphatidyl-L-serine (1-16:0, 2-16:1) -> CO2 + phosphatidylethanolamine (1-16:0, 2-16:1)  (mitochondrial membrane)
   Genes: PSD1 [YNL169C]
   Evidence: PMID 22345606
   Note: model.S(1588,1156) curated (PR #222)

11. PS decarboxylase (1-16:1, 2-16:1), mitochondrial membrane, EC 4.1.1.65
   phosphatidyl-L-serine (1-16:1, 2-16:1) -> CO2 + phosphatidylethanolamine (1-16:1, 2-16:1)  (mitochondrial membrane)
   Genes: PSD1 [YNL169C]
   Evidence: PMID 22345606
   Note: model.S(1588,1157) curated (PR #222)

12. PS decarboxylase (1-18:0, 2-16:1), mitochondrial membrane, EC 4.1.1.65
   phosphatidyl-L-serine (1-18:0, 2-16:1) -> CO2 + phosphatidylethanolamine (1-18:0, 2-16:1)  (mitochondrial membrane)
   Genes: PSD1 [YNL169C]
   Evidence: PMID 22345606
   Note: model.S(1588,1158) curated (PR #222)

13. PS decarboxylase (1-16:0, 2-18:1), mitochondrial membrane, EC 4.1.1.65
   phosphatidyl-L-serine (1-16:0, 2-18:1) -> CO2 + phosphatidylethanolamine (1-16:0, 2-18:1)  (mitochondrial membrane)
   Genes: PSD1 [YNL169C]
   Evidence: PMID 22345606
   Note: model.S(1588,1160) curated (PR #222)

14. PS decarboxylase (1-18:0, 2-18:1), mitochondrial membrane, EC 4.1.1.65
   phosphatidyl-L-serine (1-18:0, 2-18:1) -> CO2 + phosphatidylethanolamine (1-18:0, 2-18:1)  (mitochondrial membrane)
   Genes: PSD1 [YNL169C]
   Evidence: PMID 22345606
   Note: model.S(1588,1162) curated (PR #222)

15. PE methyltransferase (1-16:0, 2-16:1), ER membrane, EC 2.1.1.17, 2.1.1.71
   phosphatidylethanolamine (1-16:0, 2-16:1) + S-adenosyl-L-methionine -> H+ + S-adenosyl-L-homocysteine + phosphatidyl-N-methylethanolamine (1-16:0, 2-16:1)  (endoplasmic reticulum membrane)
   Genes: CHO2 [YGR157W] or OPI3 [YJR073C]
   Evidence: PMID 22345606

16. phosphatidyl-N-methylethanolamine methyltransferase (1-16:0, 2-16:1), ER membrane, EC 2.1.1.17, 2.1.1.71
   S-adenosyl-L-methionine + phosphatidyl-N-methylethanolamine (1-16:0, 2-16:1) -> H+ + S-adenosyl-L-homocysteine + phosphatidyl-N,N-dimethylethanolamine (1-16:0, 2-16:1)  (endoplasmic reticulum membrane)
   Genes: OPI3 [YJR073C]
   Evidence: PMID 22345606

17. phosphatidyl-N,N-dimethylethanolamine methyltransferase (1-16:0, 2-16:1), ER membrane, EC 2.1.1.17, 2.1.1.71
   S-adenosyl-L-methionine + phosphatidyl-N,N-dimethylethanolamine (1-16:0, 2-16:1) -> H+ + S-adenosyl-L-homocysteine + phosphatidylcholine (1-16:0, 2-16:1)  (endoplasmic reticulum membrane)
   Genes: OPI3 [YJR073C]
   Evidence: PMID 22345606

18. PE methyltransferase (1-16:1, 2-16:1), ER membrane, EC 2.1.1.17, 2.1.1.71
   S-adenosyl-L-methionine + phosphatidylethanolamine (1-16:1, 2-16:1) -> H+ + S-adenosyl-L-homocysteine + phosphatidyl-N-methylethanolamine (1-16:1, 2-16:1)  (endoplasmic reticulum membrane)
   Genes: CHO2 [YGR157W] or OPI3 [YJR073C]
   Evidence: PMID 22345606

19. phosphatidyl-N-methylethanolamine methyltransferase (1-16:1, 2-16:1), ER membrane, EC 2.1.1.17, 2.1.1.71
   S-adenosyl-L-methionine + phosphatidyl-N-methylethanolamine (1-16:1, 2-16:1) -> H+ + S-adenosyl-L-homocysteine + phosphatidyl-N,N-dimethylethanolamine (1-16:1, 2-16:1)  (endoplasmic reticulum membrane)
   Genes: OPI3 [YJR073C]
   Evidence: PMID 22345606

20. phosphatidyl-N,N-dimethylethanolamine methyltransferase (1-16:1, 2-16:1), ER membrane, EC 2.1.1.17, 2.1.1.71
   S-adenosyl-L-methionine + phosphatidyl-N,N-dimethylethanolamine (1-16:1, 2-16:1) -> H+ + S-adenosyl-L-homocysteine + phosphatidylcholine (1-16:1, 2-16:1)  (endoplasmic reticulum membrane)
   Genes: OPI3 [YJR073C]
   Evidence: PMID 22345606

21. PE methyltransferase (1-18:0, 2-16:1), ER membrane, EC 2.1.1.17, 2.1.1.71
   S-adenosyl-L-methionine + phosphatidylethanolamine (1-18:0, 2-16:1) -> H+ + S-adenosyl-L-homocysteine + phosphatidyl-N-methylethanolamine (1-18:0, 2-16:1)  (endoplasmic reticulum membrane)
   Genes: CHO2 [YGR157W] or OPI3 [YJR073C]
   Evidence: PMID 22345606

22. phosphatidyl-N-methylethanolamine methyltransferase (1-18:0, 2-16:1), ER membrane, EC 2.1.1.17, 2.1.1.71
   S-adenosyl-L-methionine + phosphatidyl-N-methylethanolamine (1-18:0, 2-16:1) -> H+ + S-adenosyl-L-homocysteine + phosphatidyl-N,N-dimethylethanolamine (1-18:0, 2-16:1)  (endoplasmic reticulum membrane)
   Genes: OPI3 [YJR073C]
   Evidence: PMID 22345606

23. phosphatidyl-N,N-dimethylethanolamine methyltransferase (1-18:0, 2-16:1), ER membrane, EC 2.1.1.17, 2.1.1.71
   S-adenosyl-L-methionine + phosphatidyl-N,N-dimethylethanolamine (1-18:0, 2-16:1) -> H+ + S-adenosyl-L-homocysteine + phosphatidylcholine (1-18:0, 2-16:1)  (endoplasmic reticulum membrane)
   Genes: OPI3 [YJR073C]
   Evidence: PMID 22345606

24. PE methyltransferase (1-18:1, 2-16:1), ER membrane, EC 2.1.1.17, 2.1.1.71
   S-adenosyl-L-methionine + phosphatidylethanolamine (1-18:1, 2-16:1) -> H+ + S-adenosyl-L-homocysteine + phosphatidyl-N-methylethanolamine (1-18:1, 2-16:1)  (endoplasmic reticulum membrane)
   Genes: CHO2 [YGR157W] or OPI3 [YJR073C]
   Evidence: PMID 22345606

25. phosphatidyl-N-methylethanolamine methyltransferase (1-18:1, 2-16:1), ER membrane, EC 2.1.1.17, 2.1.1.71
   S-adenosyl-L-methionine + phosphatidyl-N-methylethanolamine (1-18:1, 2-16:1) -> H+ + S-adenosyl-L-homocysteine + phosphatidyl-N,N-dimethylethanolamine (1-18:1, 2-16:1)  (endoplasmic reticulum membrane)
   Genes: OPI3 [YJR073C]
   Evidence: PMID 22345606

26. phosphatidyl-N,N-dimethylethanolamine methyltransferase (1-18:1, 2-16:1), ER membrane, EC 2.1.1.17, 2.1.1.71
   S-adenosyl-L-methionine + phosphatidyl-N,N-dimethylethanolamine (1-18:1, 2-16:1) -> H+ + S-adenosyl-L-homocysteine + phosphatidylcholine (1-18:1, 2-16:1)  (endoplasmic reticulum membrane)
   Genes: OPI3 [YJR073C]
   Evidence: PMID 22345606

27. PE methyltransferase (1-16:0, 2-18:1), ER membrane, EC 2.1.1.17, 2.1.1.71
   S-adenosyl-L-methionine + phosphatidylethanolamine (1-16:0, 2-18:1) -> H+ + S-adenosyl-L-homocysteine + phosphatidyl-N-methylethanolamine (1-16:0, 2-18:1)  (endoplasmic reticulum membrane)
   Genes: CHO2 [YGR157W] or OPI3 [YJR073C]
   Evidence: PMID 22345606

28. phosphatidyl-N-methylethanolamine methyltransferase (1-16:0, 2-18:1), ER membrane, EC 2.1.1.17, 2.1.1.71
   S-adenosyl-L-methionine + phosphatidyl-N-methylethanolamine (1-16:0, 2-18:1) -> H+ + S-adenosyl-L-homocysteine + phosphatidyl-N,N-dimethylethanolamine (1-16:0, 2-18:1)  (endoplasmic reticulum membrane)
   Genes: OPI3 [YJR073C]
   Evidence: PMID 22345606

29. phosphatidyl-N,N-dimethylethanolamine methyltransferase (1-16:0, 2-18:1), ER membrane, EC 2.1.1.17, 2.1.1.71
   S-adenosyl-L-methionine + phosphatidyl-N,N-dimethylethanolamine (1-16:0, 2-18:1) -> H+ + S-adenosyl-L-homocysteine + phosphatidylcholine (1-16:0, 2-18:1)  (endoplasmic reticulum membrane)
   Genes: OPI3 [YJR073C]
   Evidence: PMID 22345606

30. PE methyltransferase (1-16:1, 2-18:1), ER membrane, EC 2.1.1.17, 2.1.1.71
   S-adenosyl-L-methionine + phosphatidylethanolamine (1-16:1, 2-18:1) -> H+ + S-adenosyl-L-homocysteine + phosphatidyl-N-methylethanolamine (1-16:1, 2-18:1)  (endoplasmic reticulum membrane)
   Genes: CHO2 [YGR157W] or OPI3 [YJR073C]
   Evidence: PMID 22345606

31. phosphatidyl-N-methylethanolamine methyltransferase (1-16:1, 2-18:1), ER membrane, EC 2.1.1.17, 2.1.1.71
   S-adenosyl-L-methionine + phosphatidyl-N-methylethanolamine (1-16:1, 2-18:1) -> H+ + S-adenosyl-L-homocysteine + phosphatidyl-N,N-dimethylethanolamine (1-16:1, 2-18:1)  (endoplasmic reticulum membrane)
   Genes: OPI3 [YJR073C]
   Evidence: PMID 22345606

32. phosphatidyl-N,N-dimethylethanolamine methyltransferase (1-16:1, 2-18:1), ER membrane, EC 2.1.1.17, 2.1.1.71
   S-adenosyl-L-methionine + phosphatidyl-N,N-dimethylethanolamine (1-16:1, 2-18:1) -> H+ + S-adenosyl-L-homocysteine + phosphatidylcholine (1-16:1, 2-18:1)  (endoplasmic reticulum membrane)
   Genes: OPI3 [YJR073C]
   Evidence: PMID 22345606

33. PE methyltransferase (1-18:0, 2-18:1), ER membrane, EC 2.1.1.17, 2.1.1.71
   S-adenosyl-L-methionine + phosphatidylethanolamine (1-18:0, 2-18:1) -> H+ + S-adenosyl-L-homocysteine + phosphatidyl-N-methylethanolamine (1-18:0, 2-18:1)  (endoplasmic reticulum membrane)
   Genes: CHO2 [YGR157W] or OPI3 [YJR073C]
   Evidence: PMID 22345606

34. phosphatidyl-N-methylethanolamine methyltransferase (1-18:0, 2-18:1), ER membrane, EC 2.1.1.17, 2.1.1.71
   S-adenosyl-L-methionine + phosphatidyl-N-methylethanolamine (1-18:0, 2-18:1) -> H+ + S-adenosyl-L-homocysteine + phosphatidyl-N,N-dimethylethanolamine (1-18:0, 2-18:1)  (endoplasmic reticulum membrane)
   Genes: OPI3 [YJR073C]
   Evidence: PMID 22345606

35. phosphatidyl-N,N-dimethylethanolamine methyltransferase (1-18:0, 2-18:1), ER membrane, EC 2.1.1.17, 2.1.1.71
   S-adenosyl-L-methionine + phosphatidyl-N,N-dimethylethanolamine (1-18:0, 2-18:1) -> H+ + S-adenosyl-L-homocysteine + phosphatidylcholine (1-18:0, 2-18:1)  (endoplasmic reticulum membrane)
   Genes: OPI3 [YJR073C]
   Evidence: PMID 22345606

36. PE methyltransferase (1-18:1, 2-18:1), ER membrane, EC 2.1.1.17, 2.1.1.71
   S-adenosyl-L-methionine + phosphatidylethanolamine (1-18:1, 2-18:1) -> H+ + S-adenosyl-L-homocysteine + phosphatidyl-N-methylethanolamine (1-18:1, 2-18:1)  (endoplasmic reticulum membrane)
   Genes: CHO2 [YGR157W] or OPI3 [YJR073C]
   Evidence: PMID 22345606

37. phosphatidyl-N-methylethanolamine methyltransferase (1-18:1, 2-18:1), ER membrane, EC 2.1.1.17, 2.1.1.71
   S-adenosyl-L-methionine + phosphatidyl-N-methylethanolamine (1-18:1, 2-18:1) -> H+ + S-adenosyl-L-homocysteine + phosphatidyl-N,N-dimethylethanolamine (1-18:1, 2-18:1)  (endoplasmic reticulum membrane)
   Genes: OPI3 [YJR073C]
   Evidence: PMID 22345606

38. phosphatidyl-N,N-dimethylethanolamine methyltransferase (1-18:1, 2-18:1), ER membrane, EC 2.1.1.17, 2.1.1.71
   S-adenosyl-L-methionine + phosphatidyl-N,N-dimethylethanolamine (1-18:1, 2-18:1) -> H+ + S-adenosyl-L-homocysteine + phosphatidylcholine (1-18:1, 2-18:1)  (endoplasmic reticulum membrane)
   Genes: OPI3 [YJR073C]
   Evidence: PMID 22345606

39. DAG kinase (1-16:0, 2-16:1), ER membrane, EC 2.7.1.174
   H+ + diglyceride (1-16:0, 2-16:1) + CTP -> phosphatidate (1-16:0, 2-16:1) + CDP  (endoplasmic reticulum membrane)
   Genes: DGK1 [YOR311C]
   Evidence: PMID 22345606
   Note: model.S(1281,1204) curated (PR #222)

40. CDP-diacylglycerol synthase (1-16:0, 2-16:1), ER membrane, EC 2.7.7.41
   H+ + phosphatidate (1-16:0, 2-16:1) + CTP <-> diphosphate + CDP-diacylglycerol (1-16:0, 2-16:1)  (endoplasmic reticulum membrane)
   Genes: CDS1 [YBR029C]
   Evidence: PMID 22345606

41. PS synthase (1-16:0, 2-16:1), ER membrane, EC 2.7.8.8
   CDP-diacylglycerol (1-16:0, 2-16:1) + L-serine -> 2 H+ + CMP + phosphatidyl-L-serine (1-16:0, 2-16:1)  (endoplasmic reticulum membrane)
   Genes: CHO1 [YER026C]
   Evidence: PMID 22345606
   Note: model.S(1281,1138) curated (PR #222)

42. DAG kinase (1-16:1, 2-16:1), ER membrane, EC 2.7.1.174
   H+ + diglyceride (1-16:1, 2-16:1) + CTP -> phosphatidate (1-16:1, 2-16:1) + CDP  (endoplasmic reticulum membrane)
   Genes: DGK1 [YOR311C]
   Evidence: PMID 22345606
   Note: model.S(1281,1205) curated (PR #222)

43. CDP-diacylglycerol synthase (1-16:1, 2-16:1), ER membrane, EC 2.7.7.41
   H+ + phosphatidate (1-16:1, 2-16:1) + CTP <-> diphosphate + CDP-diacylglycerol (1-16:1, 2-16:1)  (endoplasmic reticulum membrane)
   Genes: CDS1 [YBR029C]
   Evidence: PMID 22345606

44. PS synthase (1-16:1, 2-16:1), ER membrane, EC 2.7.8.8
   CDP-diacylglycerol (1-16:1, 2-16:1) + L-serine -> 2 H+ + CMP + phosphatidyl-L-serine (1-16:1, 2-16:1)  (endoplasmic reticulum membrane)
   Genes: CHO1 [YER026C]
   Evidence: PMID 22345606
   Note: model.S(1281,1139) curated (PR #222)

45. DAG kinase (1-18:0, 2-16:1), ER membrane, EC 2.7.1.174
   H+ + diglyceride (1-18:0, 2-16:1) + CTP -> phosphatidate (1-18:0, 2-16:1) + CDP  (endoplasmic reticulum membrane)
   Genes: DGK1 [YOR311C]
   Evidence: PMID 22345606
   Note: model.S(1281,1206) curated (PR #222)

46. CDP-diacylglycerol synthase (1-18:0, 2-16:1), ER membrane, EC 2.7.7.41
   H+ + phosphatidate (1-18:0, 2-16:1) + CTP <-> diphosphate + CDP-diacylglycerol (1-18:0, 2-16:1)  (endoplasmic reticulum membrane)
   Genes: CDS1 [YBR029C]
   Evidence: PMID 22345606

47. PS synthase (1-18:0, 2-16:1), ER membrane, EC 2.7.8.8
   CDP-diacylglycerol (1-18:0, 2-16:1) + L-serine -> 2 H+ + CMP + phosphatidyl-L-serine (1-18:0, 2-16:1)  (endoplasmic reticulum membrane)
   Genes: CHO1 [YER026C]
   Evidence: PMID 22345606
   Note: model.S(1281,1140) curated (PR #222)

48. DAG kinase (1-18:1, 2-16:1), ER membrane, EC 2.7.1.174
   H+ + diglyceride (1-18:1, 2-16:1) + CTP -> phosphatidate (1-18:1, 2-16:1) + CDP  (endoplasmic reticulum membrane)
   Genes: DGK1 [YOR311C]
   Evidence: PMID 22345606
   Note: model.S(1281,1207) curated (PR #222)

49. CDP-diacylglycerol synthase (1-18:1, 2-16:1), ER membrane, EC 2.7.7.41
   H+ + phosphatidate (1-18:1, 2-16:1) + CTP <-> diphosphate + CDP-diacylglycerol (1-18:1, 2-16:1)  (endoplasmic reticulum membrane)
   Genes: CDS1 [YBR029C]
   Evidence: PMID 22345606

50. PS synthase (1-18:1, 2-16:1), ER membrane, EC 2.7.8.8
   CDP-diacylglycerol (1-18:1, 2-16:1) + L-serine -> 2 H+ + CMP + phosphatidyl-L-serine (1-18:1, 2-16:1)  (endoplasmic reticulum membrane)
   Genes: CHO1 [YER026C]
   Evidence: PMID 22345606
   Note: model.S(1281,1141) curated (PR #222)

51. DAG kinase (1-16:0, 2-18:1), ER membrane, EC 2.7.1.174
   H+ + diglyceride (1-16:0, 2-18:1) + CTP -> phosphatidate (1-16:0, 2-18:1) + CDP  (endoplasmic reticulum membrane)
   Genes: DGK1 [YOR311C]
   Evidence: PMID 22345606
   Note: model.S(1281,1208) curated (PR #222)

52. CDP-diacylglycerol synthase (1-16:0, 2-18:1), ER membrane, EC 2.7.7.41
   H+ + phosphatidate (1-16:0, 2-18:1) + CTP <-> diphosphate + CDP-diacylglycerol (1-16:0, 2-18:1)  (endoplasmic reticulum membrane)
   Genes: CDS1 [YBR029C]
   Evidence: PMID 22345606

53. PS synthase (1-16:0, 2-18:1), ER membrane, EC 2.7.8.8
   CDP-diacylglycerol (1-16:0, 2-18:1) + L-serine -> 2 H+ + CMP + phosphatidyl-L-serine (1-16:0, 2-18:1)  (endoplasmic reticulum membrane)
   Genes: CHO1 [YER026C]
   Evidence: PMID 22345606
   Note: model.S(1281,1142) curated (PR #222)

54. DAG kinase (1-16:1, 2-18:1), ER membrane, EC 2.7.1.174
   H+ + diglyceride (1-16:1, 2-18:1) + CTP -> phosphatidate (1-16:1, 2-18:1) + CDP  (endoplasmic reticulum membrane)
   Genes: DGK1 [YOR311C]
   Evidence: PMID 22345606
   Note: model.S(1281,1209) curated (PR #222)

55. CDP-diacylglycerol synthase (1-16:1, 2-18:1), ER membrane, EC 2.7.7.41
   H+ + phosphatidate (1-16:1, 2-18:1) + CTP <-> diphosphate + CDP-diacylglycerol (1-16:1, 2-18:1)  (endoplasmic reticulum membrane)
   Genes: CDS1 [YBR029C]
   Evidence: PMID 22345606

56. PS synthase (1-16:1, 2-18:1), ER membrane, EC 2.7.8.8
   CDP-diacylglycerol (1-16:1, 2-18:1) + L-serine -> 2 H+ + CMP + phosphatidyl-L-serine (1-16:1, 2-18:1)  (endoplasmic reticulum membrane)
   Genes: CHO1 [YER026C]
   Evidence: PMID 22345606
   Note: model.S(1281,1143) curated (PR #222)

57. DAG kinase (1-18:0, 2-18:1), ER membrane, EC 2.7.1.174
   H+ + diglyceride (1-18:0, 2-18:1) + CTP -> phosphatidate (1-18:0, 2-18:1) + CDP  (endoplasmic reticulum membrane)
   Genes: DGK1 [YOR311C]
   Evidence: PMID 22345606
   Note: model.S(1281,1210) curated (PR #222)

58. CDP-diacylglycerol synthase (1-18:0, 2-18:1), ER membrane, EC 2.7.7.41
   H+ + phosphatidate (1-18:0, 2-18:1) + CTP <-> diphosphate + CDP-diacylglycerol (1-18:0, 2-18:1)  (endoplasmic reticulum membrane)
   Genes: CDS1 [YBR029C]
   Evidence: PMID 22345606

59. PS synthase (1-18:0, 2-18:1), ER membrane, EC 2.7.8.8
   CDP-diacylglycerol (1-18:0, 2-18:1) + L-serine -> 2 H+ + CMP + phosphatidyl-L-serine (1-18:0, 2-18:1)  (endoplasmic reticulum membrane)
   Genes: CHO1 [YER026C]
   Evidence: PMID 22345606
   Note: model.S(1281,1144) curated (PR #222)

60. DAG kinase (1-18:1, 2-18:1), ER membrane, EC 2.7.1.174
   H+ + diglyceride (1-18:1, 2-18:1) + CTP -> phosphatidate (1-18:1, 2-18:1) + CDP  (endoplasmic reticulum membrane)
   Genes: DGK1 [YOR311C]
   Evidence: PMID 22345606
   Note: model.S(1281,1211) curated (PR #222)

61. CDP-diacylglycerol synthase (1-18:1, 2-18:1), ER membrane, EC 2.7.7.41
   H+ + phosphatidate (1-18:1, 2-18:1) + CTP <-> diphosphate + CDP-diacylglycerol (1-18:1, 2-18:1)  (endoplasmic reticulum membrane)
   Genes: CDS1 [YBR029C]
   Evidence: PMID 22345606

62. PS synthase (1-18:1, 2-18:1), ER membrane, EC 2.7.8.8
   CDP-diacylglycerol (1-18:1, 2-18:1) + L-serine -> 2 H+ + CMP + phosphatidyl-L-serine (1-18:1, 2-18:1)  (endoplasmic reticulum membrane)
   Genes: CHO1 [YER026C]
   Evidence: PMID 22345606
   Note: model.S(1281,1145) curated (PR #222)

63. cholinephosphotransferase (1-16:0, 2-16:1), ER membrane, EC 2.7.8.1, 2.7.8.2
   diglyceride (1-16:0, 2-16:1) + CDP-choline -> H+ + CMP + phosphatidylcholine (1-16:0, 2-16:1)  (endoplasmic reticulum membrane)
   Genes: EPT1 [YHR123W] or CPT1 [YNL130C]
   Evidence: PMID 22345606

64. cholinephosphotransferase (1-16:1, 2-16:1), ER membrane, EC 2.7.8.1, 2.7.8.2
   diglyceride (1-16:1, 2-16:1) + CDP-choline -> H+ + CMP + phosphatidylcholine (1-16:1, 2-16:1)  (endoplasmic reticulum membrane)
   Genes: EPT1 [YHR123W] or CPT1 [YNL130C]
   Evidence: PMID 22345606

65. cholinephosphotransferase (1-18:0, 2-16:1), ER membrane, EC 2.7.8.1, 2.7.8.2
   diglyceride (1-18:0, 2-16:1) + CDP-choline -> H+ + CMP + phosphatidylcholine (1-18:0, 2-16:1)  (endoplasmic reticulum membrane)
   Genes: EPT1 [YHR123W] or CPT1 [YNL130C]
   Evidence: PMID 22345606

66. cholinephosphotransferase (1-18:1, 2-16:1), ER membrane, EC 2.7.8.1, 2.7.8.2
   diglyceride (1-18:1, 2-16:1) + CDP-choline -> H+ + CMP + phosphatidylcholine (1-18:1, 2-16:1)  (endoplasmic reticulum membrane)
   Genes: EPT1 [YHR123W] or CPT1 [YNL130C]
   Evidence: PMID 22345606

67. cholinephosphotransferase (1-16:0, 2-18:1), ER membrane, EC 2.7.8.1, 2.7.8.2
   diglyceride (1-16:0, 2-18:1) + CDP-choline -> H+ + CMP + phosphatidylcholine (1-16:0, 2-18:1)  (endoplasmic reticulum membrane)
   Genes: EPT1 [YHR123W] or CPT1 [YNL130C]
   Evidence: PMID 22345606

68. cholinephosphotransferase (1-16:1, 2-18:1), ER membrane, EC 2.7.8.1, 2.7.8.2
   diglyceride (1-16:1, 2-18:1) + CDP-choline -> H+ + CMP + phosphatidylcholine (1-16:1, 2-18:1)  (endoplasmic reticulum membrane)
   Genes: EPT1 [YHR123W] or CPT1 [YNL130C]
   Evidence: PMID 22345606

69. cholinephosphotransferase (1-18:0, 2-18:1), ER membrane, EC 2.7.8.1, 2.7.8.2
   diglyceride (1-18:0, 2-18:1) + CDP-choline -> H+ + CMP + phosphatidylcholine (1-18:0, 2-18:1)  (endoplasmic reticulum membrane)
   Genes: EPT1 [YHR123W] or CPT1 [YNL130C]
   Evidence: PMID 22345606

70. cholinephosphotransferase (1-18:1, 2-18:1), ER membrane, EC 2.7.8.1, 2.7.8.2
   diglyceride (1-18:1, 2-18:1) + CDP-choline -> H+ + CMP + phosphatidylcholine (1-18:1, 2-18:1)  (endoplasmic reticulum membrane)
   Genes: EPT1 [YHR123W] or CPT1 [YNL130C]
   Evidence: PMID 22345606

71. lysoPC acyltransferase (1-16:0, 2-16:1), mitochondrial membrane
   1-acylglycerophosphocholine (16:0) + palmitoleoyl-CoA(4-) -> phosphatidylcholine (1-16:0, 2-16:1) + CoA  (mitochondrial membrane)

72. lysoPC acyltransferase (1-16:0, 2-18:1), mitochondrial membrane
   1-acylglycerophosphocholine (16:0) + oleoyl-CoA -> phosphatidylcholine (1-16:0, 2-18:1) + CoA  (mitochondrial membrane)

73. lysoPC acyltransferase (1-16:1, 2-16:1), mitochondrial membrane
   1-acylglycerophosphocholine (16:1) + palmitoleoyl-CoA(4-) -> phosphatidylcholine (1-16:1, 2-16:1) + CoA  (mitochondrial membrane)

74. lysoPC acyltransferase (1-16:1, 2-18:1), mitochondrial membrane
   1-acylglycerophosphocholine (16:1) + oleoyl-CoA -> phosphatidylcholine (1-16:1, 2-18:1) + CoA  (mitochondrial membrane)

75. lysoPC acyltransferase (1-18:0, 2-16:1), mitochondrial membrane
   1-acylglycerophosphocholine (18:0) + palmitoleoyl-CoA(4-) -> phosphatidylcholine (1-18:0, 2-16:1) + CoA  (mitochondrial membrane)

76. lysoPC acyltransferase (1-18:0, 2-18:1), mitochondrial membrane
   1-acylglycerophosphocholine (18:0) + oleoyl-CoA -> phosphatidylcholine (1-18:0, 2-18:1) + CoA  (mitochondrial membrane)

77. lysoPC acyltransferase (1-18:1, 2-16:1), mitochondrial membrane
   1-acylglycerophosphocholine (18:1) + palmitoleoyl-CoA(4-) -> phosphatidylcholine (1-18:1, 2-16:1) + CoA  (mitochondrial membrane)

78. lysoPC acyltransferase (1-18:1, 2-18:1), mitochondrial membrane
   1-acylglycerophosphocholine (18:1) + oleoyl-CoA -> phosphatidylcholine (1-18:1, 2-18:1) + CoA  (mitochondrial membrane)

79. PG phospholipase C (1-16:0, 2-16:1), mitochondrial membrane, EC 3.1.4.-
   H2O + phosphatidylglycerol (1-16:0, 2-16:1) -> 2 H+ + glycerol 3-phosphate + diglyceride (1-16:0, 2-16:1)  (mitochondrial membrane)
   Genes: PGC1 [YPL206C]
   Evidence: PMID 22345606
   Note: model.S(1588,1772) curated (PR #222)

80. PG phospholipase C (1-16:1, 2-16:1), mitochondrial membrane, EC 3.1.4.-
   H2O + phosphatidylglycerol (1-16:1, 2-16:1) -> 2 H+ + glycerol 3-phosphate + diglyceride (1-16:1, 2-16:1)  (mitochondrial membrane)
   Genes: PGC1 [YPL206C]
   Evidence: PMID 22345606
   Note: model.S(1588,1773) curated (PR #222)

81. PG phospholipase C (1-18:0, 2-16:1), mitochondrial membrane, EC 3.1.4.-
   H2O + phosphatidylglycerol (1-18:0, 2-16:1) -> 2 H+ + glycerol 3-phosphate + diglyceride (1-18:0, 2-16:1)  (mitochondrial membrane)
   Genes: PGC1 [YPL206C]
   Evidence: PMID 22345606
   Note: model.S(1588,1774) curated (PR #222)

82. PG phospholipase C (1-18:1, 2-16:1), mitochondrial membrane, EC 3.1.4.-
   H2O + phosphatidylglycerol (1-18:1, 2-16:1) -> 2 H+ + glycerol 3-phosphate + diglyceride (1-18:1, 2-16:1)  (mitochondrial membrane)
   Genes: PGC1 [YPL206C]
   Evidence: PMID 22345606
   Note: model.S(1588,1775) curated (PR #222)

83. PG phospholipase C (1-16:0, 2-18:1), mitochondrial membrane, EC 3.1.4.-
   H2O + phosphatidylglycerol (1-16:0, 2-18:1) -> 2 H+ + glycerol 3-phosphate + diglyceride (1-16:0, 2-18:1)  (mitochondrial membrane)
   Genes: PGC1 [YPL206C]
   Evidence: PMID 22345606
   Note: model.S(1588,1776) curated (PR #222)

84. PG phospholipase C (1-16:1, 2-18:1), mitochondrial membrane, EC 3.1.4.-
   H2O + phosphatidylglycerol (1-16:1, 2-18:1) -> 2 H+ + glycerol 3-phosphate + diglyceride (1-16:1, 2-18:1)  (mitochondrial membrane)
   Genes: PGC1 [YPL206C]
   Evidence: PMID 22345606
   Note: model.S(1588,1777) curated (PR #222)

85. CTP:phosphatidate cytidyltransferase, EC 2.7.7.41
   CTP + H+ + phosphatidate <-> diphosphate + CDP-diacylglycerol  (mitochondrion)
   Genes: TAM41 [YGR046W]
   Note: added after new annotation (PR #142) | model.S(606,3616) curated (PR #222)

Genes: PCT1, EKI1, CKI1, GPD1, GPD2, CDS1, CHO1, PSD1, CHO2, OPI3, DGK1, EPT1, CPT1, PGC1, TAM41

Subsystem: Glycerophospholipid metabolism